A KEGG organism pathway
Organism: Staphylococcus sp. NRL 16/872 (Prokaryotes > Bacteria > Bacilli > Staphylococcus)
The steps and any description are KEGG's general ones. This genome's genes are matched to them by orthology.
Only part of this genome's gene assignments is listed here.

## Reaction sequence 1
1. L-Serine <=> O-Acetyl-L-serine. L-Serine + Acetyl-CoA <=> O-Acetyl-L-serine + CoA (R00586, EC 2.3.1.30). Catalysed by serine O-acetyltransferase: cysE (MT340_011380).
2. O-Acetyl-L-serine + Hydrogen sulfide => L-Cysteine. O-Acetyl-L-serine + Hydrogen sulfide <=> L-Cysteine + Acetate (R00897, EC 2.5.1.47). Catalysed by cysteine synthase: cysK (MT340_011550).

## Further reactions
- L-Methionine => S-Adenosyl-L-methionine. Orthophosphate + Diphosphate + S-Adenosyl-L-methionine <=> ATP + L-Methionine + H2O (R00177, EC 2.5.1.6). Catalysed by S-adenosylmethionine synthetase: metK (MT340_005565).
- 5'-Methylthioadenosine => 5-Methylthio-D-ribose. 5'-Methylthioadenosine + H2O <=> Adenine + 5-Methylthio-D-ribose (R01401, EC 3.2.2.9). Catalysed by adenosylhomocysteine nucleosidase: mtnN (MT340_006420).
- L-Homocysteine => L-Methionine. 5-Methyltetrahydropteroyltri-L-glutamate + L-Homocysteine <=> Tetrahydropteroyltri-L-glutamate + L-Methionine (R04405, EC 2.1.1.14). Catalysed by 5-methyltetrahydropteroyltriglutamate--homocysteine methyltransferase: metE (MT340_012090).
- S-Adenosyl-L-homocysteine => S-Ribosyl-L-homocysteine. S-Adenosyl-L-homocysteine + H2O <=> S-Ribosyl-L-homocysteine + Adenine (R00194, EC 3.2.2.9). Catalysed by adenosylhomocysteine nucleosidase: mtnN.
- O-Phospho-L-serine => L-Cysteine. O-Phospho-L-serine + Hydrogen sulfide <=> L-Cysteine + Orthophosphate (R07274, EC 2.5.1.47). Catalysed by cysteine synthase: cysK.

This pathway is Cysteine and methionine metabolism - Staphylococcus sp. NRL 16/872.
KEGG pathway staz00270
Class: Metabolism > Amino acid metabolism

## Modules complete in this genome
- Cysteine biosynthesis, serine => cysteine (M00021)
